AGORA2 Salmonella enterica subsp enterica serovar Heidelberg str B182: Pyrimidine synthesis
Organism: Salmonella enterica subsp enterica serovar Heidelberg str B182
23 reactions and 22 genes.

1. Carbamoyl-Phosphate Synthase (Glutamine-Hydrolysing), EC 6.3.5.5
   2 ATP + L-glutamine + H2O + Bicarbonate => 2 ADP + Carbamoyl phosphate + L-glutamate + 2 H+ + phosphate  (cytosol)
   Genes: 1160717.4.761_4.peg or 1160717.4.762_1.peg

2. aspartate carbamoyltransferase, EC 2.1.3.2
   L-aspartate + Carbamoyl phosphate => N-Carbamoyl-L-aspartate + H+ + phosphate  (cytosol)
   Genes: 1160717.4.549_5.peg

3. Dihydroorotase, EC 3.5.2.3
   (S)-dihydroorotate + H2O <=> N-Carbamoyl-L-aspartate + H+  (cytosol)
   Genes: 1160717.4.1921_6.peg

4. CTP Synthase (Glutamine), EC 6.3.4.2
   ATP + L-glutamine + H2O + UTP => ADP + CTP + L-glutamate + 2 H+ + phosphate  (cytosol)
   Genes: 1160717.4.3703_19.peg

5. dihydoorotic acid dehydrogenase (quinone8), EC 1.3.5.2
   (S)-dihydroorotate + Ubiquinone-8 => Orotate + Ubiquinol-8  (cytosol)
   Genes: 1160717.4.1815_12.peg

6. Orotidine-5-phosphate pyrophosphate phosphoribosyltransferase, EC 2.4.2.10
   Orotate + 5-Phospho-alpha-D-ribose 1-diphosphate => Orotidine 5-phosphate + Diphosphate  (cytosol)
   Genes: 1160717.4.4543_13.peg

7. Orotidine-5-Phosphate Decarboxylase, EC 4.1.1.23
   H+ + Orotidine 5-phosphate => CO2 + UMP  (cytosol)
   Genes: 1160717.4.2488_14.peg

8. dihydroorotic acid (menaquinone-8), EC 1.3.5.2
   (S)-dihydroorotate + Menaquinone 8 => Menaquinol 8 + Orotate  (cytosol)
   Genes: 1160717.4.1815_12.peg

9. Uridine Kinase (ATP:Uridine), EC 2.7.1.213, 2.7.1.48
   ATP + Uridine => ADP + H+ + UMP  (cytosol)
   Genes: SU5_RS14465 or WP_000132082.1 or (SU5_RS18410 or WP_000806780.1)

10. cytidine kinase (dCTP:Cytidine), EC 2.7.1.48
   Cytidine + dCTP => CMP + dCDP + H+  (cytosol)
   Genes: SU5_RS14465 or (WP_000806780.1 or SU5_RS18410)

11. cytidine kinase (dUTP:Cytidine), EC 2.7.1.48
   Cytidine + dUTP => CMP + dUDP + H+  (cytosol)
   Genes: SU5_RS14465 or (SU5_RS18410 or WP_000806780.1)

12. cytidine kinase (dATP:Cytidine), EC 2.7.1.48
   Cytidine + dATP => CMP + dADP + H+  (cytosol)
   Genes: SU5_RS14465 or (WP_000806780.1 or SU5_RS18410)

13. cytidine kinase (dGTP:Cytidine), EC 2.7.1.48
   Cytidine + dGTP => CMP + dGDP + H+  (cytosol)
   Genes: SU5_RS14465 or (SU5_RS18410 or WP_000806780.1)

14. cytidine kinase (dTTP:Cytidine), EC 2.7.1.48
   Cytidine + dTTP => CMP + dTDP + H+  (cytosol)
   Genes: SU5_RS14465 or (SU5_RS18410 or WP_000806780.1)

15. uridine kinase (GTP:Uridine), EC 2.7.1.48
   GTP + Uridine => GDP + H+ + UMP  (cytosol)
   Genes: SU5_RS14465 or WP_000132082.1 or (SU5_RS18410 or WP_000806780.1)

16. uridine kinase (ITP:Uridine), EC 2.7.1.48
   ITP(3-) + Uridine => H+ + IDP(3-) + UMP  (cytosol)
   Genes: SU5_RS14465 or WP_000132082.1 or (WP_000806780.1 or SU5_RS18410)

17. uridine kinase (UTP:Uridine), EC 2.7.1.48
   Uridine + UTP => H+ + UDP + UMP  (cytosol)
   Genes: SU5_RS14465 or (WP_000806780.1 or SU5_RS18410)

18. uridine kinase (dCTP:Uridine), EC 2.7.1.48
   dCTP + Uridine => dCDP + H+ + UMP  (cytosol)
   Genes: SU5_RS14465 or (WP_000806780.1 or SU5_RS18410)

19. uridine kinase (dUTP:Uridine), EC 2.7.1.48
   dUTP + Uridine => dUDP + H+ + UMP  (cytosol)
   Genes: SU5_RS14465 or (WP_000806780.1 or SU5_RS18410)

20. uridine kinase (dATP:Uridine), EC 2.7.1.48
   dATP + Uridine => dADP + H+ + UMP  (cytosol)
   Genes: SU5_RS14465 or (SU5_RS18410 or WP_000806780.1)

21. uridine kinase (dGTP:Uridine), EC 2.7.1.48
   dGTP + Uridine => dGDP + H+ + UMP  (cytosol)
   Genes: SU5_RS14465 or (SU5_RS18410 or WP_000806780.1)

22. uridine kinase (dTTP:Uridine), EC 2.7.1.48
   dTTP + Uridine => dTDP + H+ + UMP  (cytosol)
   Genes: SU5_RS14465 or (WP_000806780.1 or SU5_RS18410)

23. yUMP synthetase, EC 4.2.1.70
   alpha-D-Ribose 5-phosphate + uracil <=> H2O + Pseudouridine 5-phosphate  (cytosol)
   Genes: (SU5_RS15705 and SU5_RS19985) or (SU5_RS14970 and (WP_000846319.1 or SU5_RS09705) and SU5_RS03975 and (WP_000079130.1 or SU5_RS16995) and SU5_RS12445 and SU5_RS09960)

Genes: 1160717.4.549_5.peg, 1160717.4.761_4.peg, 1160717.4.762_1.peg, 1160717.4.3703_19.peg, 1160717.4.1815_12.peg, 1160717.4.1921_6.peg, 1160717.4.2488_14.peg, 1160717.4.4543_13.peg, SU5_RS14465, WP_000132082.1, SU5_RS18410, WP_000806780.1, SU5_RS15705, SU5_RS19985, SU5_RS14970, WP_000846319.1, SU5_RS09705, SU5_RS03975, WP_000079130.1, SU5_RS16995, SU5_RS12445, SU5_RS09960